Path2Models BMID000000140356: Streptomycin biosynthesis
Organism: Azospirillum lipoferum (strain 4B)
7 reactions and 17 genes.
The model assigns no subsystems; reactions are grouped by the KEGG pathway of their KEGG reaction, so a group may be only a fragment of its pathway. Arrows are two-way because the pipeline did not curate directions.

1. ATP:D-glucose 6-phosphotransferase, EC 2.7.1.1, 2.7.1.2
   H(+) + beta-D-glucose 6-phosphate(2-) + ADP <-> ATP + D-glucopyranose  (intracellular)
   Genes: AZOLI_0164

2. 1D-myo-inositol-3-phosphate lyase (isomerizing), EC 5.5.1.4
   beta-D-glucose 6-phosphate(2-) <-> 1D-myo-inositol 3-phosphate(2-)  (intracellular)
   Genes: AZOLI_p50350 or MetaCyc_GJAA_6021_MONOMER

3. 1D-myo-Inositol 3-phosphate phosphohydrolase, EC 3.1.3.25
   H2O + 1D-myo-inositol 3-phosphate(2-) <-> myo-inositol + phosphate  (intracellular)
   Genes: AZOLI_0802 or MetaCyc_GJAA_271_MONOMER or MetaCyc_GJAA_744_MONOMER or MetaCyc_GJAA_1261_MONOMER

4. dTDP-6-deoxy-L-talose:NADP+ 4-oxidoreductase, EC 1.1.1.133, 1.1.1.134
   H(+) + dTDP-4-dehydro-6-deoxy-L-mannose(2-) + NADPH <-> NADP(+) + dTDP-6-deoxy-beta-L-mannose  (intracellular)
   Genes: AZOLI_p60196 or MetaCyc_GJAA_6288_MONOMER

5. dTDP-4-dehydro-6-deoxy-D-glucose 3,5-epimerase, EC 5.1.3.13
   dTDP-4-dehydro-6-deoxy-L-mannose(2-) <-> dTDP-4-dehydro-6-deoxy-alpha-D-glucose  (intracellular)
   Genes: AZOLI_p60081 or AZOLI_p60198 or MetaCyc_GJAA_6188_MONOMER

6. dTDPglucose 4,6-hydro-lyase, EC 4.2.1.46
   H2O + dTDP-4-dehydro-6-deoxy-alpha-D-glucose <-> dTDP-alpha-D-glucose  (intracellular)
   Genes: AZOLI_p60192 or AZOLI_p60197 or MetaCyc_GJAA_6289_MONOMER

7. dTTP:alpha-D-glucose-1-phosphate thymidylyltransferase, EC 2.7.7.24, 2.7.7.33
   H(+) + diphosphate(3-) + dTDP-alpha-D-glucose <-> H(+) + dTTP(3-) + alpha-D-glucose 1-phosphate(2-)  (intracellular)
   Genes: AZOLI_p60195 or MetaCyc_GJAA_6287_MONOMER